Transport [c, ce] in Saccharomyces cerevisiae S288C
Subsystem of Model Exported from COBRA Toolbox (hongzhonglu/yeast_GEM_multi_omics_analysis), a genome-scale metabolic model of Saccharomyces cerevisiae S288C. It holds 33 reactions and 7 genes.

1. ergosterol transport
   ergosterol (s_0665) <=> ergosterol (s_0666)  (cytoplasm)
   Genes: PDR11 or AUS1

2. fecosterol transport
   fecosterol (s_0699) <=> fecosterol (s_0700)  (cytoplasm)
   Genes: PDR11 or AUS1

3. (1->3)-beta-D-glucan transport
   (1->3)-beta-D-glucan (s_0001) <=> (1->3)-beta-D-glucan (s_0002)  (cytoplasm)

4. choline transport
   choline (s_0511) <=> choline (s_0512)  (cytoplasm)
   Genes: HNM1 or PNS1

5. zymosterol transport
   zymosterol (s_1568) <=> zymosterol (s_1569)  (cytoplasm)
   Genes: PDR11 or AUS1

6. ATP transport, cytoplasm-cell envelope
   ATP (s_0434) <=> ATP (s_2856)  (cytoplasm)

7. ADP transport, cytoplasm-cell envelope
   ADP (s_0394) <=> ADP (s_3324)  (cytoplasm)

8. H+ transport, cytoplasm-cell envelope
   H+ (s_0794) <=> H+ (s_0793)  (cytoplasm)

9. phosphate transport, cytoplasm-cell envelope
   phosphate (s_1322) <=> phosphate (s_3536)  (cytoplasm)
   Genes: PHO87 or PHO90 or PHO84

10. palmitate transport, cell envelope-cytoplasm
   palmitate (s_3463) <=> palmitate (s_1286)  (cytoplasm)

11. palmitoleate transport, cell envelope-cytoplasm
   palmitoleate (s_3451) <=> palmitoleate (s_1293)  (cytoplasm)

12. stearate transport, cell envelope-cytoplasm
   stearate (s_3464) <=> stearate (s_1449)  (cytoplasm)

13. oleate transport, cell envelope-cytoplasm
   oleate (s_3459) <=> oleate (s_1260)  (cytoplasm)

14. icosanoyl-CoA transport, cell envelope-cytoplasm
   icosanoyl-CoA (s_2861) <=> icosanoyl-CoA (s_2878)  (cytoplasm)

15. docosanoyl-CoA transport, cell envelope-cytoplasm
   docosanoyl-CoA (s_2863) <=> docosanoyl-CoA (s_2880)  (cytoplasm)

16. tetracosanoyl-CoA transport, cell envelope-cytoplasm
   tetracosanoyl-CoA (s_2865) <=> tetracosanoyl-CoA (s_1479)  (cytoplasm)

17. hexacosanoyl-CoA transport, cell envelope-cytoplasm
   hexacosanoyl-CoA (s_2867) <=> hexacosanoyl-CoA (s_0816)  (cytoplasm)

18. 1-phosphatidyl-1D-myo-inositol 4,5-bisphosphate (1-16:0, 2-16:1) transport, cell envelope-cytoplasm
   1-phosphatidyl-1D-myo-inositol 4,5-bisphosphate (1-16:0, 2-16:1) (s_3408) <=> 1-phosphatidyl-1D-myo-inositol 4,5-bisphosphate (1-16:0, 2-16:1) (s_3496)  (cytoplasm)

19. 1-phosphatidyl-1D-myo-inositol 4,5-bisphosphate (1-16:1, 2-16:1) transport, cell envelope-cytoplasm
   1-phosphatidyl-1D-myo-inositol 4,5-bisphosphate (1-16:1, 2-16:1) (s_3409) <=> 1-phosphatidyl-1D-myo-inositol 4,5-bisphosphate (1-16:1, 2-16:1) (s_3499)  (cytoplasm)

20. 1-phosphatidyl-1D-myo-inositol 4,5-bisphosphate (1-18:0, 2-16:1) transport, cell envelope-cytoplasm
   1-phosphatidyl-1D-myo-inositol 4,5-bisphosphate (1-18:0, 2-16:1) (s_3410) <=> 1-phosphatidyl-1D-myo-inositol 4,5-bisphosphate (1-18:0, 2-16:1) (s_3501)  (cytoplasm)

21. 1-phosphatidyl-1D-myo-inositol 4,5-bisphosphate (1-18:1, 2-16:1) transport, cell envelope-cytoplasm
   1-phosphatidyl-1D-myo-inositol 4,5-bisphosphate (1-18:1, 2-16:1) (s_3411) <=> 1-phosphatidyl-1D-myo-inositol 4,5-bisphosphate (1-18:1, 2-16:1) (s_3503)  (cytoplasm)

22. 1-phosphatidyl-1D-myo-inositol 4,5-bisphosphate (1-16:0, 2-18:1) transport, cell envelope-cytoplasm
   1-phosphatidyl-1D-myo-inositol 4,5-bisphosphate (1-16:0, 2-18:1) (s_3412) <=> 1-phosphatidyl-1D-myo-inositol 4,5-bisphosphate (1-16:0, 2-18:1) (s_3505)  (cytoplasm)

23. 1-phosphatidyl-1D-myo-inositol 4,5-bisphosphate (1-16:1, 2-18:1) transport, cell envelope-cytoplasm
   1-phosphatidyl-1D-myo-inositol 4,5-bisphosphate (1-16:1, 2-18:1) (s_3413) <=> 1-phosphatidyl-1D-myo-inositol 4,5-bisphosphate (1-16:1, 2-18:1) (s_3507)  (cytoplasm)

24. 1-phosphatidyl-1D-myo-inositol 4,5-bisphosphate (1-18:0, 2-18:1) transport, cell envelope-cytoplasm
   1-phosphatidyl-1D-myo-inositol 4,5-bisphosphate (1-18:0, 2-18:1) (s_3414) <=> 1-phosphatidyl-1D-myo-inositol 4,5-bisphosphate (1-18:0, 2-18:1) (s_3509)  (cytoplasm)

25. 1-phosphatidyl-1D-myo-inositol 4,5-bisphosphate (1-18:1, 2-18:1) transport, cell envelope-cytoplasm
   1-phosphatidyl-1D-myo-inositol 4,5-bisphosphate (1-18:1, 2-18:1) (s_3415) <=> 1-phosphatidyl-1D-myo-inositol 4,5-bisphosphate (1-18:1, 2-18:1) (s_3511)  (cytoplasm)

26. 1-phosphatidyl-1D-myo-inositol 4-phosphate (1-16:0, 2-16:1) transport, cell envelope-cytoplasm
   1-phosphatidyl-1D-myo-inositol 4-phosphate (1-16:0, 2-16:1) (s_3325) <=> 1-phosphatidyl-1D-myo-inositol 4-phosphate (1-16:0, 2-16:1) (s_3576)  (cytoplasm)

27. 1-phosphatidyl-1D-myo-inositol 4-phosphate (1-16:1, 2-16:1) transport, cell envelope-cytoplasm
   1-phosphatidyl-1D-myo-inositol 4-phosphate (1-16:1, 2-16:1) (s_3327) <=> 1-phosphatidyl-1D-myo-inositol 4-phosphate (1-16:1, 2-16:1) (s_3577)  (cytoplasm)

28. 1-phosphatidyl-1D-myo-inositol 4-phosphate (1-18:0, 2-16:1) transport, cell envelope-cytoplasm
   1-phosphatidyl-1D-myo-inositol 4-phosphate (1-18:0, 2-16:1) (s_3329) <=> 1-phosphatidyl-1D-myo-inositol 4-phosphate (1-18:0, 2-16:1) (s_3578)  (cytoplasm)

29. 1-phosphatidyl-1D-myo-inositol 4-phosphate (1-18:1, 2-16:1) transport, cell envelope-cytoplasm
   1-phosphatidyl-1D-myo-inositol 4-phosphate (1-18:1, 2-16:1) (s_3331) <=> 1-phosphatidyl-1D-myo-inositol 4-phosphate (1-18:1, 2-16:1) (s_3579)  (cytoplasm)

30. 1-phosphatidyl-1D-myo-inositol 4-phosphate (1-16:0, 2-18:1) transport, cell envelope-cytoplasm
   1-phosphatidyl-1D-myo-inositol 4-phosphate (1-16:0, 2-18:1) (s_3333) <=> 1-phosphatidyl-1D-myo-inositol 4-phosphate (1-16:0, 2-18:1) (s_3580)  (cytoplasm)

31. 1-phosphatidyl-1D-myo-inositol 4-phosphate (1-16:1, 2-18:1) transport, cell envelope-cytoplasm
   1-phosphatidyl-1D-myo-inositol 4-phosphate (1-16:1, 2-18:1) (s_3335) <=> 1-phosphatidyl-1D-myo-inositol 4-phosphate (1-16:1, 2-18:1) (s_3581)  (cytoplasm)

32. 1-phosphatidyl-1D-myo-inositol 4-phosphate (1-18:0, 2-18:1) transport, cell envelope-cytoplasm
   1-phosphatidyl-1D-myo-inositol 4-phosphate (1-18:0, 2-18:1) (s_3337) <=> 1-phosphatidyl-1D-myo-inositol 4-phosphate (1-18:0, 2-18:1) (s_3582)  (cytoplasm)

33. 1-phosphatidyl-1D-myo-inositol 4-phosphate (1-18:1, 2-18:1) transport, cell envelope-cytoplasm
   1-phosphatidyl-1D-myo-inositol 4-phosphate (1-18:1, 2-18:1) (s_3339) <=> 1-phosphatidyl-1D-myo-inositol 4-phosphate (1-18:1, 2-18:1) (s_3583)  (cytoplasm)

Genes: PDR11, AUS1, HNM1, PNS1, PHO87, PHO90, PHO84